One subsystem of C_acetobutylicum (DriesClose/Validation-PaRMMoSaHN), a genome-scale metabolic model of an organism or community that the file does not name: 7 reactions and 7 genes.

1. chorismate pyruvate-lyase (amino-accepting; anthranilate-forming), EC 4.1.3.27
   NH3 + Chorismate → H2O + H+ + Pyruvate + Anthranilate  (cytosol)
   Genes: BCPNCO_16130 and BCPNCO_16135

2. N-(5-Phospho-D-ribosyl)anthranilate:pyrophosphate phosphoribosyl-transferase, EC 2.4.2.18
   PRPP + Anthranilate → PPi + H+ + N-5-phosphoribosyl-anthranilate  (cytosol)
   Genes: BCPNCO_16130

3. N-(5-Phospho-beta-D-ribosyl)anthranilate ketol-isomerase, EC 5.3.1.24
   N-5-phosphoribosyl-anthranilate ⇌ 1-(2-carboxyphenylamino)-1-deoxyribulose 5-phosphate  (cytosol)
   Genes: BCPNCO_04965 or BCPNCO_16115

4. 1-(2-Carboxyphenylamino)-1-deoxy-D-ribulose-5-phosphate carboxy-lyase(cyclizing), EC 4.1.1.48
   H+ + 1-(2-carboxyphenylamino)-1-deoxyribulose 5-phosphate → H2O + CO2 + Indoleglycerol phosphate  (cytosol)
   Genes: BCPNCO_16120

5. (1S,2R)-1-C-(indol-3-yl)glycerol 3-phosphate D-glyceraldehyde-3-phosphate-lyase, EC 4.2.1.20
   Indoleglycerol phosphate ⇌ indol + Glyceraldehyde3-phosphate  (cytosol)
   Genes: BCPNCO_16105 and BCPNCO_16110

6. L-serine hydro-lyase (adding indole; L-tryptophan-forming), EC 4.2.1.20
   L-Serine + indol → H2O + L-Tryptophan  (cytosol)
   Genes: BCPNCO_16105 and BCPNCO_16110

7. Chorismate pyruvate-lyase (amino-accepting), EC 4.1.3.27
   L-Glutamine + Chorismate → H+ + Pyruvate + L-Glutamate + Anthranilate  (cytosol)
   Genes: BCPNCO_16130 and BCPNCO_16135

Subsystem: L-tryptophan biosynthesis